MAG4 (Sahak212/metabolic_models): N-acetylglucosamine degradation I
Organism: an organism or community that the file does not name
4 reactions and 2 genes.

1. N-Acetyl-D-glucosamine-6-phosphate amidohydrolase, EC 3.5.1.25, 3.5.1.80
   H2O + N-Acetyl-D-glucosamine 6-phosphate -> Acetate + D-Glucosamine phosphate  (cytosol)
   Genes: contig_2_638789_637803

2. N-Acetyl-D-galactosamine 6-phosphate amidohydrolase, EC 3.5.1.25, 3.5.1.80
   H2O + N-Acetyl-D-galactosamine 6-phosphate <-> Acetate + D-Galactosamine 6-phosphate  (cytosol)
   Genes: contig_2_638789_637803

3. D-glucosamine-6-phosphate aminohydrolase (ketol isomerizing), EC 3.5.99.6, 5.3.1.10
   H2O + D-Glucosamine phosphate -> NH3 + D-fructose-6-phosphate  (cytosol)
   Genes: contig_4_285839_285051

4. D-glucosamine-6-phosphate aminohydrolase (ketol isomerizing), EC 3.5.99.6, 5.3.1.10
   H2O + D-Glucosamine phosphate -> NH3 + 6-O-phosphonato-beta-D-fructofuranose  (cytosol)
   Genes: contig_4_285839_285051